One subsystem of The Consensus Genome-Scale Metabolic Model of Yeast (hongzhonglu/digital_cell_course), a genome-scale metabolic model of Saccharomyces cerevisiae S288C: 12 reactions and 13 genes.

1. 3,4-dihydroxy-2-butanone-4-phosphate synthase, EC 4.1.99.12
   D-ribulose 5-phosphate => 2-hydroxy-3-oxobutyl phosphate + formate + H+  (cytoplasm)
   Genes: RIB3
   Evidence: PMID 12595523

2. riboflavin synthase, EC 2.5.1.78
   2-hydroxy-3-oxobutyl phosphate + 5-amino-6-(D-ribitylamino)uracil => 6,7-dimethyl-8-(1-D-ribityl)lumazine + H+ + 2 H2O + phosphate  (cytoplasm)
   Genes: RIB4
   Note: model.S(601,738) curated (PR #222)

3. riboflavin synthase, EC 2.5.1.9
   2 6,7-dimethyl-8-(1-D-ribityl)lumazine + H+ => 5-amino-6-(D-ribitylamino)uracil + riboflavin  (cytoplasm)
   Genes: RIB5
   Note: model.S(601,739) curated (PR #222)

4. riboflavin-5-phosphate phosphohydrolase, EC 3.1.3.2
   FMN + H2O <=> phosphate + riboflavin  (cytoplasm)
   Genes: DIA3
   Note: added after new annotation (PR #142)

5. acid phosphatase (secreted), EC 3.1.3.2
   FMN + H2O => phosphate + riboflavin  (extracellular)
   Genes: PHO5 or PHO11 or PHO3 or PHO12
   Evidence: PMID 13405892

6. FMN adenylyltransferase, EC 2.7.7.2
   ATP + FMN + H+ => diphosphate + FAD  (cytoplasm)
   Genes: FAD1

7. GTP cyclohydrolase II, EC 3.5.4.25
   GTP + 3 H2O => 2,5-diamino-4-hydroxy-6-(5-phosphoribosylamino)pyrimidine + diphosphate + formate + 2 H+  (cytoplasm)
   Genes: RIB1

8. 2,5-diamino-6-ribosylamino-4(3H)-pyrimidinone 5'-phosphate reductase (NADPH), EC 1.1.1.302
   2,5-diamino-4-hydroxy-6-(5-phosphoribosylamino)pyrimidine + H+ + NADPH => 2,5-diamino-6-(5-phosphono)ribitylamino-4(3H)-pyrimidinone + NADP(+)  (cytoplasm)
   Genes: RIB7
   Evidence: PMID 9068650

9. 2,5-diamino-6-ribitylamino-4(3H)-pyrimidinone 5'-phosphate deaminase, EC 3.5.4.26, 5.4.99.28
   2,5-diamino-6-(5-phosphono)ribitylamino-4(3H)-pyrimidinone + H+ + H2O => 5-amino-6-(5-phosphoribitylamino)uracil + ammonium  (cytoplasm)
   Genes: RIB2
   Evidence: PMID 9068650
   Note: KEGG ID curated (PR #220)

10. pyrimidine phosphatase
   5-amino-6-(5-phosphoribitylamino)uracil + H2O => 5-amino-6-(D-ribitylamino)uracil + phosphate  (cytoplasm)

11. FMN adenylyltransferase
   ATP + FMN + H+ => diphosphate + FAD  (mitochondrion)
   Genes: FAD1

12. flavin prenyltransferase, EC 2.5.1.129
   dimethylallyl phosphate + FMNH2 <=> phosphate + prenylated FMNH2  (mitochondrion)
   Genes: PAD1
   Note: New rxns from databases curation (PR #304)

Subsystem: Riboflavin metabolism